One subsystem of Path2Models BMID000000142107, a genome-scale metabolic model of Mycobacterium tuberculosis KZN 605: 1 reaction and 1 gene.
The model assigns no subsystems; reactions are grouped by the KEGG pathway of their KEGG reaction, so a group may be only a fragment of its pathway. Arrows are two-way because the pipeline did not curate directions.

1. UDP-glucose:NAD+ 6-oxidoreductase, EC 1.1.1.22
   H2O + UDP-D-glucose(2-) + 2 NAD(+) <=> 3 H(+) + 2 NADH(2-) + UDP-alpha-D-glucuronate(3-)  (intracellular)
   Genes: TBXG_000325
   KEGG R00286

Subsystem: Ascorbate and aldarate metabolism